Thiamine metabolism in Capnocytophaga sp oral taxon 335 str F0486
Subsystem of AGORA2 Capnocytophaga sp oral taxon 335 str F0486, a genome-scale metabolic model of Capnocytophaga sp oral taxon 335 str F0486, version 2.01. It holds 3 reactions and 2 genes.

1. thiazole phosphate synthesis (THZPSN)
   ATP + L-cysteine + 1-deoxy-D-xylulose 5-phosphate + L-tyrosine → 4-Hydroxy-benzyl alcohol + 4-Methyl-5-(2-phosphoethyl)-thiazole + L-alanine + AMP + Carbon dioxide + Water + proton + Diphosphate  (cytosol)
   Genes: unknown genes and HMPREF1320_RS07125

2. thiamine kinase (TMK), EC 2.7.1.89
   ATP + Thiamin → ADP + proton + Thiamin monophosphate  (cytosol)

3. thiamine-phosphate kinase (TMPK), EC 2.7.4.16
   ATP + Thiamin monophosphate → ADP + Thiamine diphosphate  (cytosol)
   Genes: HMPREF1320_RS05630

Genes: HMPREF1320_RS07125, HMPREF1320_RS05630